One subsystem of 264.27 (emmamglass/PATHGENN), a genome-scale metabolic model of Francisella tularensis subsp. novicida: 5 reactions and 5 genes.
The model file names no subsystems; reactions are grouped by the subsystem or pathway that their identifiers have in BiGG, VMH, KEGG or MetaCyc, so a group may be only a fragment of its pathway.
The model names genes by KEGG entries, such as lagg:B0E33_10030. These are probably homologs, not this organism's own genes.

- Benzamide + H2O => Benzoate + NH3 in the cytosol. Acylamide aminohydrolase (EC 3.5.1.4), encoded by lagg:B0E33_10030 or vei:Veis_0353.
- Nitrobenzol + NADPH + H+ <=> Nitrosobenzene + H2O + NADP in the cytosol. nitrosobenzene:NADP+ oxidoreductase (EC 1.7.1.-), encoded by ag:AAK26512.
- NADPH + H+ + Nitrosobenzene <=> N-Hydroxyarylamine + NADP in the cytosol. hydroxylaminobenzene:NADP+ oxidoreductase (EC 1.7.1.-), encoded by ag:AAK26512.
- Vanillin + H2O + NAD <=> NADH + 2 H+ + Vanillate in the cytosol. vanillin:NAD oxidoreductase (EC 1.2.1.67), encoded by phr:C6569_00880.
- Vanillate + NADH + O2 + H+ => Formaldehyde + Protocatechuate + H2O + NAD in the cytosol. vanillate:oxygen oxidoreductase (demethylating) (EC 1.14.13.82), encoded by mmas:MYMAC_003385.

Genes: lagg:B0E33_10030, vei:Veis_0353, mmas:MYMAC_003385, ag:AAK26512, phr:C6569_00880

Subsystem: Aminobenzoate degradation